2702.514 (emmamglass/bacterialvaginosis_interactions): Riboflavin metabolism
Organism: Gardnerella vaginalis
4 reactions and 3 genes.
The model file names no subsystems; reactions are grouped by the subsystem or pathway that their identifiers have in BiGG, VMH, KEGG or MetaCyc, so a group may be only a fragment of its pathway.
Gene identifiers with a prefix, such as gvh:HMPREF9231_1208, appear to be sequence matches in KEGG and can belong to other species.

reaction | equation | compartment | EC | gene rule | PMID
rxn32424_c: ATP:riboflavin 5'-phosphotransferase | Riboflavin + ATP <=> ADP + FMN | cytosol | 2.7.1.26 | gvh:HMPREF9231_1208 or sbr:SY1_23010 | -
rxn33129_c: ATP:FMN adenylyltransferase | ATP + FMN => FAD + PPi | cytosol | 2.7.7.2 | gvh:HMPREF9231_1208 or sbr:SY1_23010 | -
rxn31834_c: 5-amino-6-(5-phosphoribitylamino)uracil phosphatase | 5-Amino-6--5-phosphoribitylaminouracil + H2O => 4--1-D-Ribitylamino-5-aminouracil + Phosphate | cytosol | 3.1.3.-, 3.1.3.104 | clt:CM240_0372 | -
rxn00121_c: FAD nucleotidohydrolase | FAD + H2O => FMN + AMP + 2 H+ | cytosol | 3.6.1.18, 3.6.1.9 | - | -

Genes: gvh:HMPREF9231_1208, sbr:SY1_23010, clt:CM240_0372